Cardiolipin Biosynthesis CL(20:2(11Z,14Z)/16:1(9Z)/20:2(11Z,14Z)/22:5(4Z,7Z,10Z,13Z,16Z)) (SMP0220915)

Organism: Homo sapiens
Category: Metabolite Pathway / Metabolic

Description
Cardiolipin (CL) is an important component of the inner mitochondrial membrane where it constitutes about 20% of the total lipid composition. It is essential for the optimal function of numerous enzymes that are involved in mitochondrial energy metabolism (Wikipedia). Cardiolipin biosynthesis occurs mainly in the mitochondria, but there also exists an alternative synthesis route for CDP-diacylglycerol that takes place in the endoplasmic reticulum. This second route may supplement this pathway. All membrane-localized enzymes are coloured dark green in the image. First, dihydroxyacetone phosphate (or glycerone phosphate) from glycolysis is used by the cytosolic enzyme glycerol-3-phosphate dehydrogenase [NAD(+)] to synthesize sn-glycerol 3-phosphate. Second, the mitochondrial outer membrane enzyme glycerol-3-phosphate acyltransferase esterifies an acyl-group to the sn-1 position of sn-glycerol 3-phosphate to form 1-acyl-sn-glycerol 3-phosphate (lysophosphatidic acid or LPA). Third, the enzyme 1-acyl-sn-glycerol-3-phosphate acyltransferase converts LPA into phosphatidic acid (PA or 1,2-diacyl-sn-glycerol 3-phosphate) by esterifying an acyl-group to the sn-2 position of the glycerol backbone. PA is then transferred to the inner mitochondrial membrane to continue cardiolipin synthesis. Fourth, magnesium-dependent phosphatidate cytidylyltransferase catalyzes the conversion of PA into CDP-diacylglycerol. Fifth, CDP-diacylglycerol--glycerol-3-phosphate 3-phosphatidyltransferase synthesizes phosphatidylglycerophosphate (PGP). Sixth, phosphatidylglycerophosphatase and protein-tyrosine phosphatase dephosphorylates PGP to form phosphatidylglycerol (PG). Last, cardiolipin synthase catalyzes the synthesis of cardiolipin by transferring a phosphatidyl group from a second CDP-diacylglycerol to PG. It requires a divalent metal cation cofactor.

Reactions among these elements
1. Dihydroxyacetone phosphate + NADH => Glycerol 3-phosphate + NAD; catalysed by Glycerol-3-phosphate dehydrogenase [NAD(+)], cytoplasmic (GPD1)
2. Eicosadienoyl-CoA + Glycerol 3-phosphate => Coenzyme A + LysoPA(20:2(11Z,14Z)/0:0); catalysed by Glycerol-3-phosphate acyltransferase (GPAM)

Proteins
Glycerol-3-phosphate dehydrogenase [NAD(+)], cytoplasmic (GPD1, P21695); 1-Acyl-sn-glycerol-3-phosphate acyltransferase epsilon (AGPAT5, Q9NUQ2); Phosphatidate cytidylyltransferase 2 (CDS2, O95674); CDP-diacylglycerol--glycerol-3-phosphate 3-phosphatidyltransferase, mitochondrial (PGS1, Q32NB8); Phosphatidylglycerophosphatase and protein-tyrosine phosphatase 1 (PTPMT1, Q8WUK0); Cardiolipin synthase (CRLS1, Q9UJA2); Glycerol-3-phosphate acyltransferase

Genes in the diagram
GPAM

Metabolites
Coenzyme A; Cytidine monophosphate; Cytidine triphosphate; Dihydroxyacetone phosphate; Eicosadienoyl-CoA; Glycerol 3-phosphate; Hydrogen Ion; LysoPA(20:2(11Z,14Z)/0:0); NAD; NADH; PA(20:2(11Z,14Z)/16:1(9Z)); Palmitoleyl-CoA; PG(16:0/16:0); Phosphate; Pyrophosphate; Water

References
PMID 16678169, PMID 21173190, PMID 22409430, PMID 18238778, PMID 16460752, PMID 24549054, PMID 7772607, PMID 14702039, PMID 17974005